One subsystem of SRR9205751.asm1 (Gibbons-Lab/2021_microbiome_course_data), a genome-scale metabolic model of an organism or community that the file does not name: 8 reactions and 3 genes.
The model file names no subsystems; reactions are grouped by the subsystem or pathway that their identifiers have in BiGG, VMH, KEGG or MetaCyc, so a group may be only a fragment of its pathway.

1. HMEDS
   2-C-methyl-D-erythritol 2,4-cyclodiphosphate + 2 Reduced ferredoxin => 2 Oxidized ferredoxin + H2O + Hmbpp c  (cytosol)
   Genes: k141_90_78

2. HMEDR
   2 H+ + Hmbpp c + Nicotinamide adenine dinucleotide - reduced => H2O + Isopentenyl diphosphate + Nicotinamide adenine dinucleotide  (cytosol)

3. DCPDPS
   Farnesyl diphosphate + 7 Isopentenyl diphosphate => (E,E,E,E,E,E,E,Z,Z) Decaprenyl diphosphate + 7 Diphosphate  (cytosol)
   MetaNetX MNXR97190

4. UDPDPS2
   (E,E,E,E,E,E,E,Z,Z) Decaprenyl diphosphate + Isopentenyl diphosphate + H+ => Diphosphate + Undecaprenyl diphosphate  (cytosol)
   Genes: k141_38_233
   MetaNetX MNXR105053

5. Decaprenyl synthase, EC 2.5.1.91
   Farnesyl diphosphate + 7 Isopentenyl diphosphate => All trans Decaprenyl diphosphate + 7 Diphosphate  (cytosol)
   Genes: k141_38_233 or k141_90_289
   Rhea 27802, 27803; KEGG R09249; MetaNetX MNXR97778

6. Undecaprenyl-diphosphate synthase
   All trans Decaprenyl diphosphate + Isopentenyl diphosphate + H+ => Diphosphate + Undecaprenyl diphosphate  (cytosol)
   Genes: k141_38_233
   MetaNetX MNXR105052

7. IPDPUDCT
   Geranylgeranyl diphosphate + 7 Isopentenyl diphosphate + H+ => 7 Diphosphate + Undecaprenyl diphosphate  (cytosol)
   Genes: k141_38_233

8. 2C-methyl-D-erythritol 2,4 cyclodiphosphate dehydratase
   2-C-methyl-D-erythritol 2,4-cyclodiphosphate + H+ => 1-hydroxy-2-methyl-2-(E)-butenyl 4-diphosphate + H2O  (cytosol)
   Genes: k141_90_78
   MetaNetX MNXR101447

Genes: k141_38_233, k141_90_289, k141_90_78

Subsystem: Polyprenyl Metabolism